Biosynthesis of secondary metabolites in an organism or community that the file does not name (part 1 of 4)
Subsystem of workspaceFinalTests12thSep (franciscozorrilla/Chalmers-iGEM2018), a genome-scale metabolic model of an organism or community that the file does not name. It holds 503 reactions and 325 genes.

1. 2-hexaprenyl-6-methoxyphenol monooxygenase, EC 1.14.13.-, 2.1.1.114, 2.1.1.201, 2.1.1.64, 2.7.-.-
   2-hexaprenyl-6-methoxyphenol + oxygen → 2-hexaprenyl-6-methoxy-1,4-benzoquinone + H2O  (system)
   Genes: KQC44776.1 and KQC43980.1 and KQC43651.1 and KQC42305.1 and KQC41668.1 and KQC41227.1 and KQC41031.1
   Note: Reaction included by getModelFromHomology

2. 2-hexaprenyl-6-methoxy-1,4-benzoquinone methyltransferase, EC 1.14.13.-, 2.1.1.114, 2.1.1.201, 2.1.1.64, 2.7.-.-
   2-hexaprenyl-6-methoxy-1,4-benzoquinone + S-adenosyl-L-methionine → 2-hexaprenyl-6-methoxy-3-methyl-1,4-benzoquinone + H+ + S-adenosyl-L-homocysteine  (system)
   Genes: KQC44776.1 and KQC43980.1 and KQC43651.1 and KQC42305.1 and KQC41668.1 and KQC41227.1 and KQC41031.1
   Note: Reaction included by getModelFromHomology

3. quinone oxidoreductase, EC 1.14.13.-, 2.1.1.114, 2.1.1.201, 2.1.1.64, 2.7.-.-
   2-hexaprenyl-6-methoxy-3-methyl-1,4-benzoquinone + H+ + NADH + oxygen → 2-hexaprenyl-5-hydroxy-6-methoxy-3-methyl-1,4-benzoquinone + H2O + NAD  (system)
   Genes: KQC44776.1 and KQC43980.1 and KQC43651.1 and KQC42305.1 and KQC41668.1 and KQC41227.1 and KQC41031.1
   Note: Reaction included by getModelFromHomology

4. hexaprenyldihydroxybenzoate methyltransferase, EC 1.14.13.-, 2.1.1.114, 2.1.1.201, 2.1.1.64, 2.7.-.-
   2-hexaprenyl-5-hydroxy-6-methoxy-3-methyl-1,4-benzoquinone + H+ + S-adenosyl-L-methionine → S-adenosyl-L-homocysteine + ubiquinol-6  (system)
   Genes: KQC44776.1 and KQC43980.1 and KQC43651.1 and KQC42305.1 and KQC41668.1 and KQC41227.1 and KQC41031.1
   Note: Reaction included by getModelFromHomology

5. 3-isopropylmalate dehydratase, EC 4.2.1.33
   (2R,3S)-3-isopropylmalate ⇌ 2-isopropylmaleic acid + H2O  (system)
   Genes: KQC43886.1
   Note: Reaction included by getModelFromHomology

6. 2-isopropylmalate hydratase, EC 4.2.1.33
   2-isopropylmaleic acid + H2O ⇌ 2-isopropylmalate  (system)
   Genes: KQC43886.1
   Note: Reaction included by getModelFromHomology

7. 3-isopropylmalate dehydrogenase, EC 1.1.1.85
   (2R,3S)-3-isopropylmalate + NAD → (2S)-2-isopropyl-3-oxosuccinate + H+ + NADH  (system)
   Genes: KQC45281.1 or KQC45797.1
   Note: Reaction included by getModelFromHomology

8. 2-oxo-4-methyl-3-carboxypentanoate decarboxylation, EC 2.6.1.42
   (2S)-2-isopropyl-3-oxosuccinate + H+ → 4-methyl-2-oxopentanoate + CO2  (system)
   Genes: KQC42840.1 or KQC43370.1
   Note: Reaction included by getModelFromHomology

9. 4-methyl-2-oxopentanoate decarboxylase, EC 4.1.1.-
   4-methyl-2-oxopentanoate + H+ → 3-methylbutanal + CO2  (system)
   Genes: KQC42168.1 or KQC42254.1 or KQC43802.1 or KQC45031.1
   Note: Reaction included by getModelFromHomology

10. aldehyde dehydrogenase (isoamyl alcohol, NAD), EC 1.1.1.-, 1.1.1.1, 1.1.1.284
   3-methylbutanal + H+ + NADH → isoamylol + NAD  (system)
   Genes: KQC41216.1 or KQC41839.1 or KQC42048.1 or KQC44098.1 or KQC45115.1 or KQC45551.1
   Note: Reaction included by getModelFromHomology

11. aldehyde dehydrogenase (isoamyl alcohol, NADP), EC 1.1.1.2
   3-methylbutanal + H+ + NADPH → isoamylol + NADP(+)  (system)
   Genes: KQC42065.1 or KQC45188.1
   Note: Reaction included by getModelFromHomology

12. aldehyde dehydrogenase (acetaldehyde, NADP), EC 1.2.1.4, 1.2.1.5
   acetaldehyde + H2O + NADP(+) → acetate + 2 H+ + NADPH  (system)
   Genes: KQC40567.1 or KQC40810.1 or KQC41919.1 or KQC41920.1 or KQC44387.1
   Note: Reaction included by getModelFromHomology

13. acetyl-CoA synthetase, EC 6.2.1.1
   acetate + ATP + CoA → acetyl-CoA + AMP + diphosphate  (system)
   Genes: KQC42271.1 or KQC45706.1
   Note: Reaction included by getModelFromHomology

14. 2-isopropylmalate synthase, EC 2.3.3.13
   3-methyl-2-oxobutanoate + acetyl-CoA + H2O → 2-isopropylmalate + CoA + H+  (system)
   Genes: KQC41047.1 or KQC41447.1
   Note: Reaction included by getModelFromHomology

15. acetyl-CoA C-acetyltransferase, EC 2.3.1.9
   2 acetyl-CoA → acetoacetyl-CoA + CoA  (system)
   Genes: KQC40596.1
   Note: Reaction included by getModelFromHomology

16. hydroxymethylglutaryl CoA synthase, EC 2.3.3.10
   acetoacetyl-CoA + acetyl-CoA + H2O → 3-hydroxy-3-methylglutaryl-CoA + CoA + H+  (system)
   Genes: KQC41654.1
   Note: Reaction included by getModelFromHomology

17. hydroxymethylglutaryl CoA reductase, EC 1.1.1.34
   3-hydroxy-3-methylglutaryl-CoA + 2 H+ + 2 NADPH → (R)-mevalonate + CoA + 2 NADP(+)  (system)
   Genes: KQC41699.1 or KQC42517.1
   Note: Reaction included by getModelFromHomology

18. mevalonate kinase (atp), EC 2.7.1.36
   (R)-mevalonate + ATP → (R)-5-phosphomevalonic acid + ADP + H+  (system)
   Genes: KQC41958.1
   Note: Reaction included by getModelFromHomology

19. phosphomevalonate kinase, EC 2.7.4.2
   (R)-5-phosphomevalonic acid + ATP → (R)-5-diphosphomevalonic acid + ADP  (system)
   Genes: KQC41970.1
   Note: Reaction included by getModelFromHomology

20. mevalonate pyrophoshate decarboxylase, EC 4.1.1.33
   (R)-5-diphosphomevalonic acid + ATP → ADP + CO2 + isopentenyl diphosphate + phosphate  (system)
   Genes: KQC41311.1
   Note: Reaction included by getModelFromHomology

21. cis-prenyltransferase step 01, EC 2.5.1.-, 2.5.1.1, 2.5.1.10, 2.5.1.29, 2.5.1.87
   farnesyl diphosphate + isopentenyl diphosphate → geranylgeranyl diphosphate + diphosphate  (system)
   Genes: KQC40560.1 or KQC41856.1 or KQC45421.1
   Note: Reaction included by getModelFromHomology

22. cis-prenyltransferase step 02, EC 2.5.1.87
   geranylgeranyl diphosphate + isopentenyl diphosphate → diphosphate + pentaprenyl diphosphate  (system)
   Genes: KQC41856.1 or KQC45421.1
   Note: Reaction included by getModelFromHomology

23. cis-prenyltransferase step 03, EC 2.5.1.-, 2.5.1.87
   isopentenyl diphosphate + pentaprenyl diphosphate → diphosphate + hexaprenyl diphosphate  (system)
   Genes: KQC41856.1 or KQC45421.1 or KQC45422.1
   Note: Reaction included by getModelFromHomology

24. cis-prenyltransferase step 04, EC 2.5.1.87
   hexaprenyl diphosphate + isopentenyl diphosphate → diphosphate + heptaprenyl diphosphate  (system)
   Genes: KQC41856.1 or KQC45421.1
   Note: Reaction included by getModelFromHomology

25. cis-prenyltransferase step 05, EC 2.5.1.87
   heptaprenyl diphosphate + isopentenyl diphosphate → diphosphate + octaprenyl diphosphate  (system)
   Genes: KQC41856.1 or KQC45421.1
   Note: Reaction included by getModelFromHomology

26. cis-prenyltransferase step 06, EC 2.5.1.87
   isopentenyl diphosphate + octaprenyl diphosphate → diphosphate + nonaprenyl diphosphate  (system)
   Genes: KQC41856.1 or KQC45421.1
   Note: Reaction included by getModelFromHomology

27. cis-prenyltransferase step 07, EC 2.5.1.87
   isopentenyl diphosphate + nonaprenyl diphosphate → decaprenyl diphosphate + diphosphate  (system)
   Genes: KQC41856.1 or KQC45421.1
   Note: Reaction included by getModelFromHomology

28. cis-prenyltransferase step 08, EC 2.5.1.87
   decaprenyl diphosphate + isopentenyl diphosphate → diphosphate + undecaprenyl diphosphate  (system)
   Genes: KQC41856.1 or KQC45421.1
   Note: Reaction included by getModelFromHomology

29. cis-prenyltransferase step 09, EC 2.5.1.87
   isopentenyl diphosphate + undecaprenyl diphosphate → diphosphate + dodecaprenyl diphosphate  (system)
   Genes: KQC41856.1 or KQC45421.1
   Note: Reaction included by getModelFromHomology

30. cis-prenyltransferase step 10, EC 2.5.1.87
   dodecaprenyl diphosphate + isopentenyl diphosphate → diphosphate + tridecaprenyl diphosphate  (system)
   Genes: KQC41856.1 or KQC45421.1
   Note: Reaction included by getModelFromHomology

31. cis-prenyltransferase step 11, EC 2.5.1.87
   isopentenyl diphosphate + tridecaprenyl diphosphate → diphosphate + tetradecaprenyl diphosphate  (system)
   Genes: KQC41856.1 or KQC45421.1
   Note: Reaction included by getModelFromHomology

32. cis-prenyltransferase step 12, EC 2.5.1.87
   isopentenyl diphosphate + tetradecaprenyl diphosphate → diphosphate + pentadecaprenyl diphosphate  (system)
   Genes: KQC41856.1 or KQC45421.1
   Note: Reaction included by getModelFromHomology

33. cis-prenyltransferase step 13, EC 2.5.1.87
   isopentenyl diphosphate + pentadecaprenyl diphosphate → diphosphate + hexadecaprenyl diphosphate  (system)
   Genes: KQC41856.1 or KQC45421.1
   Note: Reaction included by getModelFromHomology

34. cis-prenyltransferase step 14, EC 2.5.1.87
   hexadecaprenyl diphosphate + isopentenyl diphosphate ⇌ diphosphate + heptadecaprenyl diphosphate  (system)
   Genes: KQC41856.1 or KQC45421.1
   Note: Reaction included by getModelFromHomology

35. cis-prenyltransferase step 15, EC 2.5.1.87
   heptadecaprenyl diphosphate + isopentenyl diphosphate ⇌ diphosphate + octadecaprenyl diphosphate  (system)
   Genes: KQC41856.1 or KQC45421.1
   Note: Reaction included by getModelFromHomology

36. cis-prenyltransferase step 16, EC 2.5.1.87
   isopentenyl diphosphate + octadecaprenyl diphosphate → diphosphate + nonadecaprenyl diphosphate  (system)
   Genes: KQC41856.1 or KQC45421.1
   Note: Reaction included by getModelFromHomology

37. cis-prenyltransferase step 17, EC 2.5.1.87
   isopentenyl diphosphate + nonadecaprenyl diphosphate → diphosphate + icosaprenyl diphosphate  (system)
   Genes: KQC41856.1 or KQC45421.1
   Note: Reaction included by getModelFromHomology

38. cis-prenyltransferase step 18, EC 2.5.1.87
   icosaprenyl diphosphate + isopentenyl diphosphate → diphosphate + henicosaprenyl diphosphate  (system)
   Genes: KQC41856.1 or KQC45421.1
   Note: Reaction included by getModelFromHomology

39. cis-prenyltransferase step 19, EC 2.5.1.87
   henicosaprenyl diphosphate + isopentenyl diphosphate → diphosphate + docosaprenyl diphosphate  (system)
   Genes: KQC41856.1 or KQC45421.1
   Note: Reaction included by getModelFromHomology

40. hydroxybenzoate octaprenyltransferase, EC 2.5.1.39
   4-hydroxybenzoate + hexaprenyl diphosphate → 3-hexaprenyl-4-hydroxybenzoic acid + diphosphate  (system)
   Genes: KQC41312.1
   Note: Reaction included by getModelFromHomology

41. dimethylallyltranstransferase, EC 2.5.1.1, 2.5.1.10
   isopentenyl diphosphate + prenyl diphosphate(3-) → diphosphate + geranyl diphosphate  (system)
   Genes: KQC43123.1
   Note: Reaction included by getModelFromHomology

42. geranyltranstransferase, EC 2.5.1.1, 2.5.1.10
   geranyl diphosphate + isopentenyl diphosphate → farnesyl diphosphate + diphosphate  (system)
   Genes: KQC43123.1
   Note: Reaction included by getModelFromHomology

43. Heme O synthase, EC 2.5.1.-
   farnesyl diphosphate + ferroheme b + H2O → diphosphate + heme o  (system)
   Genes: KQC40463.1
   Note: Reaction included by getModelFromHomology

44. squalene synthase, EC 2.5.1.21
   2 farnesyl diphosphate + H+ + NADPH → 2 diphosphate + NADP(+) + squalene  (system)
   Genes: KQC43388.1
   Note: Reaction included by getModelFromHomology

45. aldehyde dehydrogenase (indole-3-acetaldehyde, NADP), EC 1.2.1.4, 1.2.1.5
   H2O + indol-3-ylacetaldehyde + NADP(+) → 2 H+ + indole-3-acetate + NADPH  (system)
   Genes: KQC40567.1 or KQC40810.1 or KQC41919.1 or KQC41920.1 or KQC44387.1
   Note: Reaction included by getModelFromHomology

46. glucose 6-phosphate dehydrogenase, EC 1.1.1.49
   D-glucose 6-phosphate + NADP(+) → 6-O-phosphono-D-glucono-1,5-lactone + H+ + NADPH  (system)
   Genes: KQC41560.1
   Note: Reaction included by getModelFromHomology

47. 6-phosphogluconolactonase, EC 3.1.1.31
   6-O-phosphono-D-glucono-1,5-lactone + H2O → 6-phospho-D-gluconate + H+  (system)
   Genes: KQC41320.1 or KQC43414.1 or KQC43658.1 or KQC45213.1
   Note: Reaction included by getModelFromHomology

48. phosphogluconate dehydrogenase, EC 1.1.1.44
   6-phospho-D-gluconate + NADP(+) → CO2 + D-ribulose 5-phosphate + NADPH  (system)
   Genes: KQC43395.1 or KQC43650.1
   Note: Reaction included by getModelFromHomology

49. 3,4-dihydroxy-2-butanone-4-phosphate synthase, EC 4.1.99.12
   D-ribulose 5-phosphate → 2-hydroxy-3-oxobutyl phosphate + formate + H+  (system)
   Genes: KQC44522.1
   Note: Reaction included by getModelFromHomology

50. riboflavin synthase, EC 2.5.1.78
   2-hydroxy-3-oxobutyl phosphate + 5-amino-6-(D-ribitylamino)uracil → 6,7-dimethyl-8-(1-D-ribityl)lumazine + 2 H2O + phosphate  (system)
   Genes: KQC41268.1
   Note: Reaction included by getModelFromHomology

51. riboflavin synthase, EC 2.5.1.9
   2 6,7-dimethyl-8-(1-D-ribityl)lumazine → 5-amino-6-(D-ribitylamino)uracil + riboflavin  (system)
   Genes: KQC45653.1
   Note: Reaction included by getModelFromHomology

52. riboflavin kinase, EC 2.7.1.26
   ATP + riboflavin → ADP + FMN + H+  (system)
   Genes: KQC44748.1
   Note: Reaction included by getModelFromHomology

53. FMN adenylyltransferase, EC 2.7.7.2
   ATP + FMN + H+ → diphosphate + FAD  (system)
   Genes: KQC45002.1 or KQC45824.1
   Note: Reaction included by getModelFromHomology

54. ribose-5-phosphate isomerase, EC 5.3.1.6
   D-ribulose 5-phosphate ⇌ ribose-5-phosphate  (system)
   Genes: KQC41057.1
   Note: Reaction included by getModelFromHomology

55. phosphopentomutase, EC 5.4.2.2, 5.4.2.7
   alpha-D-ribose 1-phosphate(2-) ⇌ ribose-5-phosphate  (system)
   Genes: KQC41859.1 or KQC42024.1 or KQC42744.1
   Note: Reaction included by getModelFromHomology

56. phosphoribosylpyrophosphate synthetase, EC 2.7.6.1
   ATP + ribose-5-phosphate → AMP + H+ + PRPP  (system)
   Genes: (KQC45358.1 and KQC41193.1) or KQC41193.1 or KQC42789.1 or KQC43583.1 or KQC44414.1 or KQC45358.1
   Note: Reaction included by getModelFromHomology

57. anthranilate phosphoribosyltransferase, EC 2.4.2.18
   anthranilate + PRPP → diphosphate + N-(5-phospho-beta-D-ribosyl)anthranilate  (system)
   Genes: KQC44644.1
   Note: Reaction included by getModelFromHomology

58. phosphoribosylanthranilate isomerase, EC 5.3.1.24
   N-(5-phospho-beta-D-ribosyl)anthranilate → 1-(2-carboxyphenylamino)-1-deoxy-D-ribulose 5-phosphate  (system)
   Genes: KQC44959.1
   Note: Reaction included by getModelFromHomology

59. indole-3-glycerol-phosphate synthase, EC 4.1.1.48, 4.1.3.27
   1-(2-carboxyphenylamino)-1-deoxy-D-ribulose 5-phosphate + H+ → 1-C-(indol-3-yl)glycerol 3-phosphate + CO2 + H2O  (system)
   Genes: KQC42815.1
   Note: Reaction included by getModelFromHomology

60. tryptophan synthase (indoleglycerol phosphate), EC 4.2.1.20
   1-C-(indol-3-yl)glycerol 3-phosphate + L-serine → glyceraldehyde 3-phosphate + H2O + L-tryptophan  (system)
   Genes: KQC43903.1
   Note: Reaction included by getModelFromHomology

61. fructose-bisphosphate aldolase, EC 4.1.2.13
   D-fructose 1,6-bisphosphate ⇌ dihydroxyacetone phosphate + glyceraldehyde 3-phosphate  (system)
   Genes: KQC42685.1
   Note: Reaction included by getModelFromHomology

62. D-fructose 1-phosphate D-glyceraldehyde-3-phosphate-lyase, EC 4.1.2.13
   D-fructose 1-phosphate ⇌ D-glyceraldehyde + dihydroxyacetone phosphate  (system)
   Genes: KQC42685.1
   Note: Reaction included by getModelFromHomology

63. glycerol-3-phosphate dehydrogenase (NAD), EC 1.1.1.8
   dihydroxyacetone phosphate + H+ + NADH → glycerol 3-phosphate + NAD  (system)
   Genes: KQC41191.1 or KQC44985.1
   Note: Reaction included by getModelFromHomology

64. glycerol-3-phosphate dehydrogenase (fad), EC 1.1.5.3
   FAD + glycerol 3-phosphate → dihydroxyacetone phosphate + FADH2  (system)
   Genes: KQC43350.1
   Note: Reaction included by getModelFromHomology

65. sedoheptulose 1,7-bisphosphate D-glyceraldehyde-3-phosphate-lyase, EC 4.1.2.13
   sedoheptulose 1,7-bisphosphate ⇌ D-erythrose 4-phosphate + dihydroxyacetone phosphate  (system)
   Genes: KQC42685.1
   Note: Reaction included by getModelFromHomology

66. 2-deoxy-D-arabino-heptulosonate 7-phosphate synthetase, EC 2.5.1.54
   D-erythrose 4-phosphate + H2O + phosphoenolpyruvate → 7-phospho-2-dehydro-3-deoxy-D-arabino-heptonic acid + phosphate  (system)
   Genes: KQC44935.1 or KQC45645.1
   Note: Reaction included by getModelFromHomology

67. 3-dehydroquinate synthase, EC 1.1.1.25, 2.5.1.19, 2.7.1.71, 4.2.1.10, 4.2.3.4
   7-phospho-2-dehydro-3-deoxy-D-arabino-heptonic acid → 3-dehydroquinate + phosphate  (system)
   Genes: KQC44845.1
   Note: Reaction included by getModelFromHomology

68. 3-dehydroquinate dehydratase, EC 1.1.1.25, 2.5.1.19, 2.7.1.71, 4.2.1.10, 4.2.3.4
   3-dehydroquinate → 3-dehydroshikimate + H2O  (system)
   Genes: KQC44845.1
   Note: Reaction included by getModelFromHomology

69. shikimate dehydrogenase, EC 1.1.1.25, 2.5.1.19, 2.7.1.71, 4.2.1.10, 4.2.3.4
   3-dehydroshikimate + H+ + NADPH → NADP(+) + shikimate  (system)
   Genes: KQC44845.1
   Note: Reaction included by getModelFromHomology

70. isocitrate dehydrogenase (NADP), EC 1.1.1.42
   isocitrate + NADP(+) ⇌ 2-oxoglutarate + CO2 + NADPH  (system)
   Genes: KQC41362.1 or KQC42281.1 or KQC45020.1
   Note: Reaction included by getModelFromHomology

71. 2-aminoadipate transaminase, EC 2.6.1.39, 2.6.1.57, 2.6.1.7
   2-oxoadipic acid + L-glutamate ⇌ 2-oxoglutarate + L-2-aminoadipate  (system)
   Genes: KQC43024.1 or KQC44052.1 or KQC44463.1
   Note: Reaction included by getModelFromHomology

72. aspartate transaminase, EC 2.6.1.1
   2-oxoglutarate + L-aspartate ⇌ L-glutamate + oxaloacetate  (system)
   Genes: KQC42154.1 or KQC42727.1
   Note: Reaction included by getModelFromHomology

73. acteylornithine transaminase, EC 2.6.1.11
   2-acetamido-5-oxopentanoate + L-glutamate → 2-oxoglutarate + N(2)-acetyl-L-ornithine  (system)
   Genes: KQC41265.1
   Note: Reaction included by getModelFromHomology

74. glutamate synthase (NADH2), EC 1.4.1.14
   2-oxoglutarate + H+ + L-glutamine + NADH → 2 L-glutamate + NAD  (system)
   Genes: KQC45118.1
   Note: Reaction included by getModelFromHomology

75. aspartate transaminase, EC 2.6.1.1
   L-glutamate + oxaloacetate → 2-oxoglutarate + L-aspartate  (system)
   Genes: KQC42154.1 or KQC42727.1
   Note: Reaction included by getModelFromHomology

76. isoleucine transaminase, EC 2.6.1.42
   2-oxoglutarate + L-isoleucine ⇌ (S)-3-methyl-2-oxopentanoate + L-glutamate  (system)
   Genes: KQC42840.1 or KQC43370.1
   Note: Reaction included by getModelFromHomology

77. 3-methyl-2-oxopentanoate decarboxylase, EC 4.1.1.-, 4.1.1.1, 4.1.1.43, 4.1.1.74
   (S)-3-methyl-2-oxopentanoate + H+ → 2-methylbutanal + CO2  (system)
   Genes: KQC42168.1 or KQC42254.1 or KQC43802.1 or KQC45031.1
   Note: Reaction included by getModelFromHomology

78. aldehyde dehydrogenase (2-methylbutanol, NAD), EC 1.1.1.-, 1.1.1.1, 1.1.1.284
   2-methylbutanal + H+ + NADH → 2-methylbutanol + NAD  (system)
   Genes: KQC41216.1 or KQC41839.1 or KQC42048.1 or KQC44098.1 or KQC45115.1 or KQC45551.1
   Note: Reaction included by getModelFromHomology

79. aldehyde dehydrogenase (2-methylbutanol, NADP), EC 1.1.1.-, 1.1.1.2
   2-methylbutanal + H+ + NADPH → 2-methylbutanol + NADP(+)  (system)
   Genes: KQC41035.1 or KQC42065.1 or KQC44632.1 or KQC45188.1 or KQC45555.1
   Note: Reaction included by getModelFromHomology

80. isocitrate dehydrogenase (NADP+), peroxisomal, EC 1.1.1.42
   isocitrate + NADP(+) → 2-oxoglutarate + CO2 + NADPH  (system)
   Genes: KQC41362.1 or KQC42281.1 or KQC45020.1
   Note: Reaction included by getModelFromHomology

81. L-erythro-4-hydroxyglutamate:2-oxoglutarate aminotransferase, EC 2.6.1.1
   2-oxoglutarate + erythro-4-hydroxy-L-glutamic acid → 4-hydroxy-2-oxoglutarate + L-glutamate  (system)
   Genes: KQC42154.1 or KQC42727.1
   Note: Reaction included by getModelFromHomology

82. glutamate decarboxylase, EC 4.1.1.15
   H+ + L-glutamate → CO2 + gamma-aminobutyrate  (system)
   Genes: KQC41998.1
   Note: Reaction included by getModelFromHomology

83. glutamyl-tRNA synthetase, EC 6.1.1.17
   ATP + L-glutamate + tRNA(Glu) → AMP + diphosphate + Glu-tRNA(Glu)  (system)
   Genes: KQC40990.1 or KQC41168.1 or KQC44088.1
   Note: Reaction included by getModelFromHomology

84. histidinol-phosphate transaminase, EC 2.6.1.9
   3-(imidazol-4-yl)-2-oxopropyl dihydrogen phosphate + L-glutamate → 2-oxoglutarate + L-histidinol phosphate  (system)
   Genes: KQC43312.1
   Note: Reaction included by getModelFromHomology

85. leucine transaminase, EC 2.6.1.42
   2-oxoglutarate + L-leucine ⇌ 4-methyl-2-oxopentanoate + L-glutamate  (system)
   Genes: KQC42840.1 or KQC43370.1
   Note: Reaction included by getModelFromHomology

86. N-acteylglutamate synthase, EC 2.3.1.1, 2.3.1.35
   acetyl-CoA + L-glutamate → CoA + H+ + N-acetyl-L-glutamate  (system)
   Genes: KQC41820.1 or KQC43034.1
   Note: Reaction included by getModelFromHomology

87. acetylglutamate kinase, EC 1.2.1.38, 2.7.2.8
   ATP + N-acetyl-L-glutamate → ADP + N-acetyl-L-gamma-glutamyl phosphate  (system)
   Genes: KQC44383.1
   Note: Reaction included by getModelFromHomology

88. N-acetyl-g-glutamyl-phosphate reductase, EC 1.2.1.38, 2.7.2.8
   H+ + N-acetyl-L-gamma-glutamyl phosphate + NADPH → 2-acetamido-5-oxopentanoate + NADP(+) + phosphate  (system)
   Genes: KQC44383.1
   Note: Reaction included by getModelFromHomology

89. prephenate dehydrogenase (NADP), EC 1.3.1.13
   NADP(+) + prephenate → 3-(4-hydroxyphenyl)pyruvate + CO2 + NADPH  (system)
   Genes: KQC45572.1
   Note: Reaction included by getModelFromHomology

90. tyrosine transaminase, EC 2.6.1.39, 2.6.1.57
   3-(4-hydroxyphenyl)pyruvate + L-glutamate ⇌ 2-oxoglutarate + L-tyrosine  (system)
   Genes: KQC44052.1
   Note: Reaction included by getModelFromHomology

91. ornithine transaminase, EC 2.6.1.13
   2-oxoglutarate + ornithine → L-glutamate + L-glutamic 5-semialdehyde  (system)
   Genes: KQC42505.1
   Note: Reaction included by getModelFromHomology

92. ornithine transacetylase, EC 2.3.1.1, 2.3.1.35
   L-glutamate + N(2)-acetyl-L-ornithine → N-acetyl-L-glutamate + ornithine  (system)
   Genes: KQC41820.1
   Note: Reaction included by getModelFromHomology

93. ornithine carbamoyltransferase, EC 2.1.3.3
   carbamoyl phosphate + ornithine → H+ + L-citrulline + phosphate  (system)
   Genes: KQC43049.1
   Note: Reaction included by getModelFromHomology

94. argininosuccinate synthase, EC 6.3.4.5
   ATP + L-aspartate + L-citrulline ⇌ (N(omega)-L-arginino)succinic acid + AMP + diphosphate + H+  (system)
   Genes: KQC41190.1
   Note: Reaction included by getModelFromHomology

95. argininosuccinate lyase, EC 4.3.2.1
   (N(omega)-L-arginino)succinic acid ⇌ fumarate + L-arginine  (system)
   Genes: KQC43555.1
   Note: Reaction included by getModelFromHomology

96. adenylosuccinate lyase, EC 4.3.2.2
   adenylo-succinate ⇌ AMP + fumarate  (system)
   Genes: KQC42436.1
   Note: Reaction included by getModelFromHomology

97. fumarase, EC 4.2.1.2
   fumarate + H2O ⇌ (S)-malate  (system)
   Genes: KQC40382.1
   Note: Reaction included by getModelFromHomology

98. malate dehydrogenase, EC 1.1.1.37
   (S)-malate + NAD ⇌ H+ + NADH + oxaloacetate  (system)
   Genes: KQC41252.1 or KQC42707.1 or KQC45029.1
   Note: Reaction included by getModelFromHomology

99. 2-methylcitrate synthase, EC 2.3.3.1
   H2O + oxaloacetate + propionyl-CoA → 2-methylcitrate + CoA + H+  (system)
   Genes: KQC40623.1 or KQC41353.1 or KQC45267.1
   Note: Reaction included by getModelFromHomology

100. citrate synthase, EC 2.3.3.1, 2.3.3.16
   acetyl-CoA + H2O + oxaloacetate → citrate + CoA + H+  (system)
   Genes: KQC40623.1 or KQC41353.1 or KQC45267.1
   Note: Reaction included by getModelFromHomology

101. citrate to cis-aconitate(3-), EC 4.2.1.3
   citrate ⇌ cis-aconitate + H2O  (system)
   Genes: KQC42388.1 or KQC43149.1
   Note: Reaction included by getModelFromHomology

102. cis-aconitate(3-) to isocitrate, EC 4.2.1.3
   cis-aconitate + H2O ⇌ isocitrate  (system)
   Genes: KQC42388.1 or KQC43149.1
   Note: Reaction included by getModelFromHomology

103. isocitrate dehydrogenase (NAD+), EC 1.1.1.41
   isocitrate + NAD → 2-oxoglutarate + CO2 + NADH  (system)
   Genes: KQC41021.1 or (KQC41387.1 and KQC41021.1) or KQC41387.1 or KQC43295.1
   Note: Reaction included by getModelFromHomology

104. oxoglutarate dehydrogenase (lipoamide), EC 1.2.4.2, 1.8.1.4, 2.3.1.61
   2-oxoglutarate + H+ + lipoamide → CO2 + S(8)-succinyldihydrolipoamide  (system)
   Genes: (KQC44827.1 and KQC40606.1) or (KQC44174.1 and KQC43321.1)
   Note: Reaction included by getModelFromHomology

105. oxoglutarate dehydrogenase (dihydrolipoamide S-succinyltransferase), EC 1.2.4.2, 1.8.1.4, 2.3.1.61
   CoA + S(8)-succinyldihydrolipoamide → dihydrolipoamide + succinyl-CoA  (system)
   Genes: (KQC44827.1 and KQC40606.1) or (KQC44174.1 and KQC43321.1)
   Note: Reaction included by getModelFromHomology

106. glycine-cleavage complex (lipoamide), EC 1.2.4.2, 1.4.4.2, 1.8.1.4, 2.1.2.10, 2.3.1.61
   dihydrolipoamide + NAD → H+ + lipoamide + NADH  (system)
   Genes: (KQC44174.1 and KQC41939.1) or (KQC44174.1 and KQC43321.1) or (KQC44827.1 and KQC40606.1) or (KQC45714.1 and KQC44949.1 and KQC40606.1)
   Note: Reaction included by getModelFromHomology

107. glycine-cleavage complex (lipoamide), EC 1.4.4.2, 1.8.1.4, 2.1.2.10
   H+ + L-glycine + lipoamide → CO2 + S(8)-aminomethyldihydrolipoamide  (system)
   Genes: (KQC45714.1 and KQC44949.1 and KQC40606.1) or (KQC44174.1 and KQC41939.1)
   Note: Reaction included by getModelFromHomology

108. glycine-cleavage system (lipoamide), EC 1.4.4.2, 1.8.1.4, 2.1.2.10
   S(8)-aminomethyldihydrolipoamide + THF → 5,10-methylenetetrahydrofolate + ammonium + dihydrolipoamide  (system)
   Genes: (KQC45714.1 and KQC44949.1 and KQC40606.1) or (KQC44174.1 and KQC41939.1)
   Note: Reaction included by getModelFromHomology

109. 3-methyl-2-oxobutanoate hydroxymethyltransferase, EC 2.1.2.11
   3-methyl-2-oxobutanoate + 5,10-methylenetetrahydrofolate + H2O → 2-dehydropantoate + THF  (system)
   Genes: KQC45579.1
   Note: Reaction included by getModelFromHomology

110. 2-dehydropantoate 2-reductase, EC 1.1.1.169
   2-dehydropantoate + H+ + NADPH → (R)-pantoate + NADP(+)  (system)
   Genes: KQC43510.1
   Note: Reaction included by getModelFromHomology

111. pantothenate synthase, EC 6.3.2.1
   (R)-pantoate + ATP + beta-alanine → (R)-pantothenate + AMP + diphosphate + H+  (system)
   Genes: KQC43340.1
   Note: Reaction included by getModelFromHomology

112. glycine cleavage system, EC 1.4.4.2, 1.8.1.4, 2.1.2.10
   L-glycine + NAD + THF → 5,10-methylenetetrahydrofolate + ammonium + CO2 + NADH  (system)
   Genes: (KQC45714.1 and KQC44949.1 and KQC40606.1) or (KQC44174.1 and KQC41939.1)
   Note: Reaction included by getModelFromHomology

113. glycine hydroxymethyltransferase, EC 2.1.2.1
   L-serine + THF ⇌ 5,10-methylenetetrahydrofolate + H2O + L-glycine  (system)
   Genes: KQC42182.1 or KQC45660.1
   Note: Reaction included by getModelFromHomology

114. 5-aminolevulinate synthase, EC 2.3.1.37
   H+ + L-glycine + succinyl-CoA → 5-aminolevulinate + CO2 + CoA  (system)
   Genes: KQC44752.1
   Note: Reaction included by getModelFromHomology

115. porphobilinogen synthase, EC 4.2.1.24
   2 5-aminolevulinate → H+ + 2 H2O + porphobilinogen  (system)
   Genes: KQC43916.1
   Note: Reaction included by getModelFromHomology

116. hydroxymethylbilane synthase, EC 2.5.1.61
   H2O + 4 porphobilinogen → 4 ammonium + preuroporphyrinogen  (system)
   Genes: KQC45148.1
   Note: Reaction included by getModelFromHomology

117. uroporphyrinogen-III synthase, EC 4.2.1.75
   preuroporphyrinogen → H2O + uroporphyrinogen III  (system)
   Genes: KQC40895.1
   Note: Reaction included by getModelFromHomology

118. uroporphyrinogen decarboxylase (uroporphyrinogen III), EC 4.1.1.37
   4 H+ + uroporphyrinogen III → 4 CO2 + coproporphyrinogen III  (system)
   Genes: KQC44927.1
   Note: Reaction included by getModelFromHomology

119. coproporphyrinogen oxidase (O2 required), EC 1.3.3.3
   coproporphyrinogen III + 2 H+ + oxygen → 2 CO2 + 2 H2O + protoporphyrinogen  (system)
   Genes: KQC44930.1
   Note: Reaction included by getModelFromHomology

120. protoporphyrinogen oxidase, EC 1.3.3.4
   3 oxygen + 2 protoporphyrinogen → 6 H2O + 2 protoporphyrin  (system)
   Genes: KQC44325.1
   Note: Reaction included by getModelFromHomology

121. ferrochelatase, EC 4.99.1.1
   iron(2+) + protoporphyrin → ferroheme b + 2 H+  (system)
   Genes: KQC40984.1
   Note: Reaction included by getModelFromHomology

122. uroporphyrinogen methyltransferase, EC 2.1.1.107
   2 S-adenosyl-L-methionine + uroporphyrinogen III → H+ + precorrin-2 + 2 S-adenosyl-L-homocysteine  (system)
   Genes: KQC42566.1
   Note: Reaction included by getModelFromHomology

123. sirohydrochlorin dehydrogenase, EC 1.3.1.76, 4.99.1.4
   NAD + precorrin-2 → H+ + NADH + sirohydrochlorin  (system)
   Genes: KQC45612.1
   Note: Reaction included by getModelFromHomology

124. sirohydrochlorin ferrochetalase, EC 1.3.1.76, 4.99.1.4
   iron(2+) + sirohydrochlorin → 3 H+ + siroheme  (system)
   Genes: KQC45612.1
   Note: Reaction included by getModelFromHomology

125. glycine-cleavage complex (lipoylprotein), EC 1.4.4.2, 1.8.1.4, 2.1.2.10
   H+ + L-glycine + lipoylprotein → CO2 + S(8)-aminomethyldihydrolipoylprotein  (system)
   Genes: (KQC45714.1 and KQC44949.1 and KQC40606.1) or (KQC44174.1 and KQC41939.1)
   Note: Reaction included by getModelFromHomology

126. glycine-cleavage complex (lipoylprotein), EC 1.4.4.2, 1.8.1.4, 2.1.2.10
   S(8)-aminomethyldihydrolipoylprotein + THF → 5,10-methylenetetrahydrofolate + ammonium + dihydrolipoylprotein  (system)
   Genes: (KQC45714.1 and KQC44949.1 and KQC40606.1) or (KQC44174.1 and KQC41939.1)
   Note: Reaction included by getModelFromHomology

127. glycine-cleavage complex (lipoylprotein), EC 1.4.4.2, 1.8.1.4, 2.1.2.10
   dihydrolipoylprotein + NAD → H+ + lipoylprotein + NADH  (system)
   Genes: (KQC45714.1 and KQC44949.1 and KQC40606.1) or (KQC44174.1 and KQC41939.1)
   Note: Reaction included by getModelFromHomology

128. phosphoribosylglycinamidine synthetase, EC 6.3.3.1, 6.3.4.13
   5-phosphoribosylamine + ATP + L-glycine → 5-phospho-ribosyl-glycineamide + ADP + H+ + phosphate  (system)
   Genes: KQC44079.1
   Note: Reaction included by getModelFromHomology

129. glycinamide ribotide transformylase, EC 2.1.2.2
   10-formyl-THF + 5-phospho-ribosyl-glycineamide → 5'-phosphoribosyl-N-formylglycineamide + H+ + THF  (system)
   Genes: KQC44593.1
   Note: Reaction included by getModelFromHomology

130. 5'-phosphoribosylformyl glycinamidine synthetase, EC 6.3.5.3
   5'-phosphoribosyl-N-formylglycineamide + ATP + H2O + L-glutamine → 5'-phosphoribosyl-N-formylglycineamidine + ADP + H+ + L-glutamate + phosphate  (system)
   Genes: KQC43824.1
   Note: Reaction included by getModelFromHomology

131. phopshoribosylaminoimidazole synthetase, EC 6.3.3.1, 6.3.4.13
   5'-phosphoribosyl-N-formylglycineamidine + ATP → 5'-phosphoribosyl-5-aminoimidazole + ADP + 2 H+ + phosphate  (system)
   Genes: KQC44079.1
   Note: Reaction included by getModelFromHomology